ecYeastGEM_LpH (SysBioChalmers/workshops): Reactions with no subsystem (part 2 of 20)
Organism: Saccharomyces cerevisiae S288C
4272 reactions and 1137 genes.

248. Benzil reductase ((S)-benzoin forming) IRC24 (EC 1.1.1.320) (Increased recombination centers protein 24) (reversible) (No1)
   H+ + NADPH + benzil + 0.00025961 prot_P40580 => NADP(+) + (S)-benzoin  (cytoplasm)
   Genes: IRC24 [YIR036C]

249. Pyridoxine:NADP+ 4-oxidoreductase (No1)
   NADP(+) + pyridoxine + 2.3304e-08 prot_Q06494 => H+ + NADPH + pyridoxal  (cytoplasm)
   Genes: YPR127W

250. pyridoxal kinase (No1)
   ATP + pyridoxal + 2.1204e-06 prot_P53727 => ADP + H+ + pyridoxal 5'-phosphate  (cytoplasm)
   Genes: BUD17 [YNR027W]

251. D-ribose 5-phosphate,D-glyceraldehyde 3-phosphate pyridoxal 5-phosphate-lyase (glutamine-hydrolyzing) (reversible) (arm)
   H+ + 3 H2O + L-glutamate + phosphate + pyridoxal 5'-phosphate => pmet_r_4211_REV  (cytoplasm)
   Genes: SNO3 [YFL060C] or SNO2 [YNL334C]

252. D-ribose 5-phosphate,D-glyceraldehyde 3-phosphate pyridoxal 5-phosphate-lyase (glutamine-hydrolyzing) (reversible) (No1)
   4.4452e-08 prot_P43544 + pmet_r_4211_REV => glyceraldehyde 3-phosphate + L-glutamine + aldehydo-D-ribose 5-phosphate  (cytoplasm)
   Genes: SNO3 [YFL060C]

253. D-ribose 5-phosphate,D-glyceraldehyde 3-phosphate pyridoxal 5-phosphate-lyase (glutamine-hydrolyzing) (arm)
   glyceraldehyde 3-phosphate + L-glutamine + aldehydo-D-ribose 5-phosphate => pmet_r_4211  (cytoplasm)
   Genes: SNO3 [YFL060C] or SNO2 [YNL334C]

254. D-ribose 5-phosphate,D-glyceraldehyde 3-phosphate pyridoxal 5-phosphate-lyase (glutamine-hydrolyzing) (No1)
   4.4452e-08 prot_P43544 + pmet_r_4211 => H+ + 3 H2O + L-glutamate + phosphate + pyridoxal 5'-phosphate  (cytoplasm)
   Genes: SNO3 [YFL060C]

255. D-ribulose 5-phosphate,D-glyceraldehyde 3-phosphate pyridoxal 5-phosphate-lyase (reversible) (arm)
   H+ + 3 H2O + L-glutamate + phosphate + pyridoxal 5'-phosphate => pmet_r_4212_REV  (cytoplasm)
   Genes: SNZ3 [YFL059W] or SNZ2 [YNL333W]

256. D-ribulose 5-phosphate,D-glyceraldehyde 3-phosphate pyridoxal 5-phosphate-lyase (reversible) (No1)
   0.0021872 prot_P43545 + pmet_r_4212_REV => D-ribulose 5-phosphate + glyceraldehyde 3-phosphate + L-glutamine  (cytoplasm)
   Genes: SNZ3 [YFL059W]

257. D-ribulose 5-phosphate,D-glyceraldehyde 3-phosphate pyridoxal 5-phosphate-lyase (arm)
   D-ribulose 5-phosphate + glyceraldehyde 3-phosphate + L-glutamine => pmet_r_4212  (cytoplasm)
   Genes: SNZ3 [YFL059W] or SNZ2 [YNL333W]

258. D-ribulose 5-phosphate,D-glyceraldehyde 3-phosphate pyridoxal 5-phosphate-lyase (No1)
   pmet_r_4212 + 0.0021872 prot_P43545 => H+ + 3 H2O + L-glutamate + phosphate + pyridoxal 5'-phosphate  (cytoplasm)
   Genes: SNZ3 [YFL059W]

259. L-Alanine:2-oxoglutarate aminotransferase (reversible) (No1)
   L-glutamate + pyruvate + 3.215e-05 prot_P52892 => 2-oxoglutarate + L-alanine  (cytoplasm)
   Genes: ALT2 [YDR111C]

260. L-Alanine:2-oxoglutarate aminotransferase (No1)
   2-oxoglutarate + L-alanine + 4.5612e-05 prot_P52892 => L-glutamate + pyruvate  (cytoplasm)
   Genes: ALT2 [YDR111C]

261. pyruvate transport
   H+ [cytoplasm] + pyruvate [cytoplasm] => H+ [mitochondrion] + pyruvate [mitochondrion]
   Genes: (MPC1 [YGL080W] and MPC3 [YGR243W]) or (MPC1 [YGL080W] and MPC2 [YHR162W])

262. D-lactate/pyruvate antiport
   (R)-lactate [cytoplasm] + pyruvate [mitochondrion] => (R)-lactate [mitochondrion] + pyruvate [cytoplasm]

263. D-lactate/pyruvate antiport (reversible)
   (R)-lactate [mitochondrion] + pyruvate [cytoplasm] => (R)-lactate [cytoplasm] + pyruvate [mitochondrion]

264. D-lactate transport
   (R)-lactate [cytoplasm] + H+ [cytoplasm] => (R)-lactate [mitochondrion] + H+ [mitochondrion]

265. D-lactate transport (reversible)
   (R)-lactate [cytoplasm] + H+ [cytoplasm] => (R)-lactate [extracellular] + H+ [extracellular]
   Genes: JEN1 [YKL217W]

266. D-lactate transport
   (R)-lactate [extracellular] + H+ [extracellular] => (R)-lactate [cytoplasm] + H+ [cytoplasm]
   Genes: JEN1 [YKL217W]

267. (R)-lactate hydro-lyase (arm)
   (R)-lactate + H+ => pmet_r_4236  (cytoplasm)
   Genes: HSP31 [YDR533C] or SNO4 [YMR322C] or HSP33 [YOR391C] or HSP32 [YPL280W]

268. (R)-lactate hydro-lyase (No1)
   pmet_r_4236 + 0.00022222 prot_Q04432 => H2O + methylglyoxal  (cytoplasm)
   Genes: HSP31 [YDR533C]

269. (R)-lactate hydro-lyase (reversible) (arm)
   H2O + methylglyoxal => pmet_r_4236_REV  (cytoplasm)
   Genes: HSP31 [YDR533C] or SNO4 [YMR322C] or HSP33 [YOR391C] or HSP32 [YPL280W]

270. (R)-lactate hydro-lyase (reversible) (No1)
   0.00022222 prot_Q04432 + pmet_r_4236_REV => (R)-lactate + H+  (cytoplasm)
   Genes: HSP31 [YDR533C]

271. (R)-lactate hydro-lyase (reversible) (No2)
   0.00022222 prot_Q04902 + pmet_r_4236_REV => (R)-lactate + H+  (cytoplasm)
   Genes: SNO4 [YMR322C]

272. (R)-lactate hydro-lyase (reversible) (No3)
   0.00022222 prot_Q08914 + pmet_r_4236_REV => (R)-lactate + H+  (cytoplasm)
   Genes: HSP33 [YOR391C]

273. (R)-lactate hydro-lyase (reversible) (No4)
   0.00022222 prot_Q08992 + pmet_r_4236_REV => (R)-lactate + H+  (cytoplasm)
   Genes: HSP32 [YPL280W]

274. (R)-lactate hydro-lyase (No2)
   pmet_r_4236 + 0.00022222 prot_Q04902 => H2O + methylglyoxal  (cytoplasm)
   Genes: SNO4 [YMR322C]

275. (R)-lactate hydro-lyase (No3)
   pmet_r_4236 + 0.00022222 prot_Q08914 => H2O + methylglyoxal  (cytoplasm)
   Genes: HSP33 [YOR391C]

276. (R)-lactate hydro-lyase (No4)
   pmet_r_4236 + 0.00022222 prot_Q08992 => H2O + methylglyoxal  (cytoplasm)
   Genes: HSP32 [YPL280W]

277. pyruvate:pyruvate acetaldehydetransferase (decarboxylating); (S)-2-acetolactate pyruvate-lyase (carboxylating), EC 2.2.1.6
   H+ + 2 pyruvate => CO2 + (2S)-2-acetolactate  (cytoplasm)

278. pyruvate transport (reversible)
   H+ [cytoplasm] + pyruvate [cytoplasm] => H+ [extracellular] + pyruvate [extracellular]
   Genes: JEN1 [YKL217W]

279. pyruvate transport
   H+ [extracellular] + pyruvate [extracellular] => H+ [cytoplasm] + pyruvate [cytoplasm]
   Genes: JEN1 [YKL217W]

280. 4-hydroxy-4-methyl-2-oxoglutarate pyruvate-lyase (pyruvate-forming) (reversible) (No1)
   2 pyruvate + 0.010064 prot_P40011 => 4-hydroxy-4-methyl-2-oxoglutarate  (cytoplasm)
   Genes: YER010C

281. 4-hydroxy-4-methyl-2-oxoglutarate pyruvate-lyase (pyruvate-forming) (No1)
   4-hydroxy-4-methyl-2-oxoglutarate + 0.010064 prot_P40011 => 2 pyruvate  (cytoplasm)
   Genes: YER010C

282. D-serine ammonia-lyase (reversible) (No1)
   ammonium + pyruvate + 1.634e-05 prot_P53095 => D-Serine  (cytoplasm)
   Genes: DSD1 [YGL196W]

283. D-O-Phosphoserine phosphohydrolase (reversible), EC 3.1.3.3
   phosphate + D-Serine => H2O + O-phosphonatooxy-D-serine(2-)  (cytoplasm)

284. D-O-Phosphoserine phosphohydrolase, EC 3.1.3.3
   H2O + O-phosphonatooxy-D-serine(2-) => phosphate + D-Serine  (cytoplasm)

285. D-serine ammonia-lyase (No1)
   D-Serine + 1.634e-05 prot_P53095 => ammonium + pyruvate  (cytoplasm)
   Genes: DSD1 [YGL196W]

286. D-O-Phosphoserine transport in/out via proton symport (reversible)
   H+ [cytoplasm] + O-phosphonatooxy-D-serine(2-) [cytoplasm] => H+ [extracellular] + O-phosphonatooxy-D-serine(2-) [extracellular]

287. D-O-Phosphoserine transport in/out via proton symport
   H+ [extracellular] + O-phosphonatooxy-D-serine(2-) [extracellular] => H+ [cytoplasm] + O-phosphonatooxy-D-serine(2-) [cytoplasm]

288. Deaminated glutathione amidase (dGSH amidase) (EC 3.5.1.-) (Nitrilase homolog 1) (reversible) (No1)
   2-oxoglutarate + L-cysteinylglycine + 1.7253e-06 prot_P47016 => H2O + N-(4-oxoglutarate)-L-cysteinylglycine  (cytoplasm)
   Genes: NIT2 [YJL126W]

289. Deaminated glutathione amidase (dGSH amidase) (EC 3.5.1.-) (Nitrilase homolog 1) (No1)
   H2O + N-(4-oxoglutarate)-L-cysteinylglycine + 1.7253e-06 prot_P47016 => 2-oxoglutarate + L-cysteinylglycine  (cytoplasm)
   Genes: NIT2 [YJL126W]

290. Monoamide of a dicarboxylic acid amidohydrolase (reversible) (No1)
   2-oxoglutarate + ammonium + 2.0653e-06 prot_P49954 => H2O + 2-Oxoglutaramate  (cytoplasm)
   Genes: NIT3 [YLR351C]

291. Monoamide of a dicarboxylic acid amidohydrolase (No1)
   H2O + 2-Oxoglutaramate + 1.5873e-05 prot_P49954 => 2-oxoglutarate + ammonium  (cytoplasm)
   Genes: NIT3 [YLR351C]

292. L-cysteinylglycine transport
   H+ [cytoplasm] + L-cysteinylglycine [cytoplasm] => H+ [mitochondrion] + L-cysteinylglycine [mitochondrion]

293. L-cysteinylglycine transport (reversible)
   H+ [mitochondrion] + L-cysteinylglycine [mitochondrion] => H+ [cytoplasm] + L-cysteinylglycine [cytoplasm]

294. L-cysteinylglycine dipeptidase (No1)
   H2O + L-cysteinylglycine + 8.3417e-09 prot_P43616 => L-cysteine + L-glycine  (cytoplasm)
   Genes: DUG1 [YFR044C]

295. thiazole phosphate synthesis (xylulose 5-phosphate)
   D-xylulose 5-phosphate + H+ + L-cysteine + L-glycine + O-acetyl-L-homoserine => 4-methyl-5-(2-phosphonooxyethyl)thiazole + acetate + ammonium + CO2 + gamma-aminobutyrate + 3 H2O + pyruvate  (cytoplasm)

296. L-cystine transport (reversible)
   H+ [cytoplasm] + L-cysteine [cytoplasm] => H+ [extracellular] + L-cysteine [extracellular]
   Genes: BAP2 [YBR068C] or TAT1 [YBR069C] or AGP1 [YCL025C] or BAP3 [YDR046C] or GNP1 [YDR508C] or GAP1 [YKR039W] or TAT2 [YOL020W]

297. L-cystine transport
   H+ [extracellular] + L-cysteine [extracellular] => H+ [cytoplasm] + L-cysteine [cytoplasm]
   Genes: BAP2 [YBR068C] or TAT1 [YBR069C] or AGP1 [YCL025C] or BAP3 [YDR046C] or GNP1 [YDR508C] or GAP1 [YKR039W] or TAT2 [YOL020W]

298. L-cysteinylglycine dipeptidase (reversible) (No1)
   L-cysteine + L-glycine + 8.3417e-09 prot_P43616 => H2O + L-cysteinylglycine  (cytoplasm)
   Genes: DUG1 [YFR044C]

299. Glycine transport (vacuole)
   H+ [cytoplasm] + L-glycine [cytoplasm] => H+ [vacuole] + L-glycine [vacuole]

300. glycine transport (reversible)
   H+ [cytoplasm] + L-glycine [cytoplasm] => H+ [extracellular] + L-glycine [extracellular]
   Genes: AGP1 [YCL025C] or GAP1 [YKR039W] or TAT2 [YOL020W] or PUT4 [YOR348C] or DIP5 [YPL265W]

301. glycine transport
   H+ [extracellular] + L-glycine [extracellular] => H+ [cytoplasm] + L-glycine [cytoplasm]
   Genes: AGP1 [YCL025C] or GAP1 [YKR039W] or TAT2 [YOL020W] or PUT4 [YOR348C] or DIP5 [YPL265W]

302. Thiamine thiazole synthase (Thiazole biosynthetic enzyme) (No1)
   L-glycine + NAD + Sulfur donor + 9.5785e-05 prot_P32318 => 3 H2O + nicotinamide + ADP-5-ethyl-4-methylthiazole-2-carboxylate  (cytoplasm)
   Genes: THI4 [YGR144W]

303. nicotinamide diffusion
   nicotinamide [cytoplasm] => nicotinamide [nucleus]

304. nicotinamide diffusion (reversible)
   nicotinamide [nucleus] => nicotinamide [cytoplasm]

305. nicotinamide N-methyltransferase (No1)
   nicotinamide + S-adenosyl-L-methionine + 3.9683e-05 prot_Q05874 => 1-methylnicotinamide + S-adenosyl-L-homocysteine  (cytoplasm)
   Genes: NNT1 [YLR285W]

306. S-adenosyl-L-homocysteine transport
   S-adenosyl-L-homocysteine [cytoplasm] => S-adenosyl-L-homocysteine [mitochondrion]

307. S-adenosyl-L-homocysteine transport (reversible)
   S-adenosyl-L-homocysteine [mitochondrion] => S-adenosyl-L-homocysteine [cytoplasm]

308. S-adenosyl-L-homocysteine transport, cytoplasm-ER membrane
   S-adenosyl-L-homocysteine [cytoplasm] => S-adenosyl-L-homocysteine [endoplasmic reticulum membrane]

309. S-adenosyl-L-homocysteine transport, cytoplasm-ER membrane (reversible)
   S-adenosyl-L-homocysteine [endoplasmic reticulum membrane] => S-adenosyl-L-homocysteine [cytoplasm]

310. Cytochrome c lysine N-methyltransferase 1 (EC 2.1.1.59) (reversible) (No1)
   H+ + S-adenosyl-L-homocysteine + [cytochrome c]-N6-methyl-L-lysine + 1.4686 prot_P38818 => S-adenosyl-L-methionine + [cytochrome c]-L-lysine  (cytoplasm)
   Genes: CTM1 [YHR109W]

311. S-adenosyl-L-methionine transport
   S-adenosyl-L-methionine [cytoplasm] => S-adenosyl-L-methionine [mitochondrion]
   Genes: PET8 [YNL003C]

312. S-adenosyl-L-methionine transport (reversible)
   S-adenosyl-L-methionine [mitochondrion] => S-adenosyl-L-methionine [cytoplasm]
   Genes: PET8 [YNL003C]

313. cholestenol delta-isomerase, lumped reaction
   oxygen + S-adenosyl-L-methionine + zymosterol => ergosta-5,7,22,24(28)-tetraen-3beta-ol + H+ + 2 H2O + S-adenosyl-L-homocysteine  (cytoplasm)

314. ergosta-5,6,22,24,(28)-tetraen-3beta-ol transport
   ergosta-5,7,22,24(28)-tetraen-3beta-ol [cytoplasm] => ergosta-5,7,22,24(28)-tetraen-3beta-ol [endoplasmic reticulum]

315. ergosta-5,6,22,24,(28)-tetraen-3beta-ol transport (reversible)
   ergosta-5,7,22,24(28)-tetraen-3beta-ol [endoplasmic reticulum] => ergosta-5,7,22,24(28)-tetraen-3beta-ol [cytoplasm]

316. ergosta-5,7,22,24(28)-tetraen-3beta-ol transport (reversible)
   ergosta-5,7,22,24(28)-tetraen-3beta-ol [cytoplasm] => ergosta-5,7,22,24(28)-tetraen-3beta-ol [extracellular]

317. ergosta-5,7,22,24(28)-tetraen-3beta-ol transport
   ergosta-5,7,22,24(28)-tetraen-3beta-ol [extracellular] => ergosta-5,7,22,24(28)-tetraen-3beta-ol [cytoplasm]

318. S-Adenosyl-L-methionine:protein-C-terminal-S-farnesyl-L-cysteine O-methyltransferase (reversible) (No1)
   S-adenosyl-L-homocysteine + Protein C-terminal S-farnesyl-L-cysteine methyl ester + 0.0006132 prot_P32584 => S-adenosyl-L-methionine + Protein C-terminal S-farnesyl-L-cysteine  (cytoplasm)
   Genes: STE14 [YDR410C]

319. S-adenosyl-L-methionine transport, cytoplasm-ER membrane
   S-adenosyl-L-methionine [cytoplasm] => S-adenosyl-L-methionine [endoplasmic reticulum membrane]

320. S-adenosyl-L-methionine transport, cytoplasm-ER membrane (reversible)
   S-adenosyl-L-methionine [endoplasmic reticulum membrane] => S-adenosyl-L-methionine [cytoplasm]

321. S-adenosyl-L-methionine transport
   S-adenosyl-L-methionine [cytoplasm] => S-adenosyl-L-methionine [nucleus]

322. S-adenosyl-L-methionine transport (reversible)
   S-adenosyl-L-methionine [nucleus] => S-adenosyl-L-methionine [cytoplasm]

323. 3-isopropylmalate 3-methyltransferase (No1)
   (2R,3S)-3-isopropylmalate + S-adenosyl-L-methionine + 3.9683e-05 prot_P32643 => 3-hydroxy-2-isopropyl-4-methoxy-4-oxobutanoate + S-adenosyl-L-homocysteine  (cytoplasm)
   Genes: TMT1 [YER175C]

324. S-adenosyl-L-methionine:carnosine N-methyltransferase (reversible) (No1)
   H+ + S-adenosyl-L-homocysteine + anserine + 0.0035613 prot_P53934 => S-adenosyl-L-methionine + carnosine  (cytoplasm)
   Genes: YNL092W

325. diphthine synthase (No1)
   2-(3-amino-3-carboxypropyl)-L-histidine + S-adenosyl-L-methionine + 3.9683e-05 prot_P32469 => 2-[3-carboxy-3-(methylammonio)propyl]-L-histidine + H+ + S-adenosyl-L-homocysteine  (cytoplasm)
   Genes: DPH5 [YLR172C]

326. hnRNP arginine N-methyltransferase (No1)
   L-histidine + S-adenosyl-L-methionine + 3.9683e-05 prot_P38074 => H+ + N(pros)-methyl-L-histidine + S-adenosyl-L-homocysteine  (cytoplasm)
   Genes: HMT1 [YBR034C]

327. trans-aconitate 3-methyltransferase (No1)
   S-adenosyl-L-methionine + trans-aconitate + 3.9683e-05 prot_P32643 => (2E)-3-(methoxycarbonyl)pent-2-enedioic acid + S-adenosyl-L-homocysteine  (cytoplasm)
   Genes: TMT1 [YER175C]

328. Cytochrome c lysine N-methyltransferase 1 (EC 2.1.1.59) (No1)
   S-adenosyl-L-methionine + [cytochrome c]-L-lysine + 1.4686 prot_P38818 => H+ + S-adenosyl-L-homocysteine + [cytochrome c]-N6-methyl-L-lysine  (cytoplasm)
   Genes: CTM1 [YHR109W]

329. S-Adenosyl-L-methionine:protein-C-terminal-S-farnesyl-L-cysteine O-methyltransferase (No1)
   S-adenosyl-L-methionine + Protein C-terminal S-farnesyl-L-cysteine + 0.00022222 prot_P32584 => S-adenosyl-L-homocysteine + Protein C-terminal S-farnesyl-L-cysteine methyl ester  (cytoplasm)
   Genes: STE14 [YDR410C]

330. S-adenosyl-L-methionine:carnosine N-methyltransferase (No1)
   S-adenosyl-L-methionine + carnosine + 0.0035613 prot_P53934 => H+ + S-adenosyl-L-homocysteine + anserine  (cytoplasm)
   Genes: YNL092W

331. S-Adenosyl-L-methionine:histone-L-lysine N6-methyltransferase (arm)
   S-adenosyl-L-methionine + L-lysine-[histone] => pmet_r_4193  (nucleus)
   Genes: SET1 [YHR119W] or DOT1 [YDR440W] or SET2 [YJL168C]

332. S-Adenosyl-L-methionine:histone-L-lysine N6-methyltransferase (No1)
   pmet_r_4193 [nucleus] + 0.0073099 prot_P38827 [cytoplasm] => H+ [nucleus] + S-adenosyl-L-homocysteine [nucleus] + N6-methyl-L-lysine-[histone] [nucleus]
   Genes: SET1 [YHR119W]

333. S-Adenosyl-L-methionine:histone-L-lysine N6-methyltransferase (reversible) (arm)
   H+ + S-adenosyl-L-homocysteine + N6-methyl-L-lysine-[histone] => pmet_r_4193_REV  (nucleus)
   Genes: SET1 [YHR119W] or DOT1 [YDR440W] or SET2 [YJL168C]

334. S-Adenosyl-L-methionine:histone-L-lysine N6-methyltransferase (reversible) (No1)
   0.0073099 prot_P38827 [cytoplasm] + pmet_r_4193_REV [nucleus] => S-adenosyl-L-methionine [nucleus] + L-lysine-[histone] [nucleus]
   Genes: SET1 [YHR119W]

335. S-Adenosyl-L-methionine:histone-L-lysine N6-methyltransferase (reversible) (No2)
   0.0073099 prot_Q04089 [cytoplasm] + pmet_r_4193_REV [nucleus] => S-adenosyl-L-methionine [nucleus] + L-lysine-[histone] [nucleus]
   Genes: DOT1 [YDR440W]

336. S-Adenosyl-L-methionine:histone-L-lysine N6-methyltransferase (reversible) (No3)
   0.0073099 prot_P46995 [cytoplasm] + pmet_r_4193_REV [nucleus] => S-adenosyl-L-methionine [nucleus] + L-lysine-[histone] [nucleus]
   Genes: SET2 [YJL168C]

337. S-Adenosyl-L-methionine:histone-L-lysine N6-methyltransferase (No2)
   pmet_r_4193 [nucleus] + 0.0073099 prot_Q04089 [cytoplasm] => H+ [nucleus] + S-adenosyl-L-homocysteine [nucleus] + N6-methyl-L-lysine-[histone] [nucleus]
   Genes: DOT1 [YDR440W]

338. S-Adenosyl-L-methionine:histone-L-lysine N6-methyltransferase (No3)
   pmet_r_4193 [nucleus] + 0.0073099 prot_P46995 [cytoplasm] => H+ [nucleus] + S-adenosyl-L-homocysteine [nucleus] + N6-methyl-L-lysine-[histone] [nucleus]
   Genes: SET2 [YJL168C]

339. protein N6-(octanoyl)lysine:sulfur sulfurtransferase (No1)
   2 S-adenosyl-L-methionine [mitochondrion] + Protein N6-(octanoyl)lysine [mitochondrion] + 2 Sulfur donor [mitochondrion] + 2.0261e-06 prot_P32875 [cytoplasm] => 2 L-methionine [mitochondrion] + Protein N6-(lipoyl)lysine [mitochondrion] + 2 5'-Deoxyadenosine [mitochondrion]
   Genes: LIP5 [YOR196C]

340. methionine transport
   L-methionine [mitochondrion] => L-methionine [cytoplasm]
   Genes: GNP1 [YDR508C]

341. protein N6-(octanoyl)lysine:sulfur sulfurtransferase (reversible) (No1)
   2 L-methionine [mitochondrion] + Protein N6-(lipoyl)lysine [mitochondrion] + 2 5'-Deoxyadenosine [mitochondrion] + 2.0261e-06 prot_P32875 [cytoplasm] => 2 S-adenosyl-L-methionine [mitochondrion] + Protein N6-(octanoyl)lysine [mitochondrion] + 2 Sulfur donor [mitochondrion]
   Genes: LIP5 [YOR196C]

342. octanoyl-[acp]:sulfur sulfurtransferase (No1)
   octanoyl-ACP [mitochondrion] + 2 S-adenosyl-L-methionine [mitochondrion] + 2 Sulfur donor [mitochondrion] + 2.0261e-06 prot_P32875 [cytoplasm] => 2 L-methionine [mitochondrion] + Lipoyl-[acp] [mitochondrion] + 2 5'-Deoxyadenosine [mitochondrion]
   Genes: LIP5 [YOR196C]

343. octanoyl-[acp]:sulfur sulfurtransferase (reversible) (No1)
   2 L-methionine [mitochondrion] + Lipoyl-[acp] [mitochondrion] + 2 5'-Deoxyadenosine [mitochondrion] + 2.0261e-06 prot_P32875 [cytoplasm] => octanoyl-ACP [mitochondrion] + 2 S-adenosyl-L-methionine [mitochondrion] + 2 Sulfur donor [mitochondrion]
   Genes: LIP5 [YOR196C]

344. octanoyl-[acp]:protein N6-octanoyltransferase (No1)
   octanoyl-ACP [mitochondrion] + Apoprotein [mitochondrion] + 0.0013889 prot_Q06005 [cytoplasm] => ACP1 [mitochondrion] + Protein N6-(octanoyl)lysine [mitochondrion]
   Genes: LIP2 [YLR239C]

345. octanoyl-[acp]:protein N6-octanoyltransferase (reversible) (No1)
   ACP1 [mitochondrion] + Protein N6-(octanoyl)lysine [mitochondrion] + 0.0013889 prot_Q06005 [cytoplasm] => octanoyl-ACP [mitochondrion] + Apoprotein [mitochondrion]
   Genes: LIP2 [YLR239C]

346. lipoyl-[acp]:protein N6-lipoyltransferase (No1)
   Apoprotein [mitochondrion] + Lipoyl-[acp] [mitochondrion] + 0.0013889 prot_Q06005 [cytoplasm] => ACP1 [mitochondrion] + Protein N6-(lipoyl)lysine [mitochondrion]
   Genes: LIP2 [YLR239C]

347. lipoyl-[acp]:protein N6-lipoyltransferase (reversible) (No1)
   ACP1 [mitochondrion] + Protein N6-(lipoyl)lysine [mitochondrion] + 0.0013889 prot_Q06005 [cytoplasm] => Apoprotein [mitochondrion] + Lipoyl-[acp] [mitochondrion]
   Genes: LIP2 [YLR239C]

348. Thiamine thiazole synthase (Thiazole biosynthetic enzyme) (reversible) (No1)
   3 H2O + nicotinamide + ADP-5-ethyl-4-methylthiazole-2-carboxylate + 0.013889 prot_P32318 => L-glycine + NAD + Sulfur donor  (cytoplasm)
   Genes: THI4 [YGR144W]

349. Cys-Gly metallodipeptidase DUG1 (EC 3.4.13.-) (Deficient in utilization of glutathione protein 1) (GSH degradosomal complex subunit DUG1) (reversible) (No1)
   L-glycine + S-Substituted L-cysteine + 8.3417e-09 prot_P43616 => H2O + R-S-Cysteinylglycine  (cytoplasm)
   Genes: DUG1 [YFR044C]

350. Cys-Gly metallodipeptidase DUG1 (EC 3.4.13.-) (Deficient in utilization of glutathione protein 1) (GSH degradosomal complex subunit DUG1) (No1)
   H2O + R-S-Cysteinylglycine + 8.3417e-09 prot_P43616 => L-glycine + S-Substituted L-cysteine  (cytoplasm)
   Genes: DUG1 [YFR044C]

351. D-aminoacyl-tRNA deacylase (DTD) (EC 3.1.1.96) (D-tyrosyl-tRNA(Tyr) deacylase) (Gly-tRNA(Ala) deacylase) (EC 3.1.1.-) (reversible) (No1)
   L-glycine + tRNA(Ala) + 9.2593e-07 prot_Q07648 => H2O + Glycyl-tRNA(Ala)  (cytoplasm)
   Genes: DTD1 [YDL219W]

352. D-aminoacyl-tRNA deacylase (DTD) (EC 3.1.1.96) (D-tyrosyl-tRNA(Tyr) deacylase) (Gly-tRNA(Ala) deacylase) (EC 3.1.1.-) (No1)
   H2O + Glycyl-tRNA(Ala) + 9.2593e-07 prot_Q07648 => L-glycine + tRNA(Ala)  (cytoplasm)
   Genes: DTD1 [YDL219W]

353. Deaminated glutathione amidase (dGSH amidase) (EC 3.5.1.-) (Nitrilase homolog 1) (reversible) (No1)
   2-oxoglutarate [mitochondrion] + L-cysteinylglycine [mitochondrion] + 1.7253e-06 prot_P47016 [cytoplasm] => H2O [mitochondrion] + N-(4-oxoglutarate)-L-cysteinylglycine [mitochondrion]
   Genes: NIT2 [YJL126W]

354. Deaminated glutathione amidase (dGSH amidase) (EC 3.5.1.-) (Nitrilase homolog 1) (No1)
   H2O [mitochondrion] + N-(4-oxoglutarate)-L-cysteinylglycine [mitochondrion] + 1.7253e-06 prot_P47016 [cytoplasm] => 2-oxoglutarate [mitochondrion] + L-cysteinylglycine [mitochondrion]
   Genes: NIT2 [YJL126W]

355. L-alanine transport (reversible)
   H+ [cytoplasm] + L-alanine [cytoplasm] => H+ [extracellular] + L-alanine [extracellular]
   Genes: BAP2 [YBR068C] or AGP1 [YCL025C] or BAP3 [YDR046C] or GAP1 [YKR039W] or TAT2 [YOL020W] or PUT4 [YOR348C] or DIP5 [YPL265W]

356. L-alanine transport
   H+ [extracellular] + L-alanine [extracellular] => H+ [cytoplasm] + L-alanine [cytoplasm]
   Genes: BAP2 [YBR068C] or AGP1 [YCL025C] or BAP3 [YDR046C] or GAP1 [YKR039W] or TAT2 [YOL020W] or PUT4 [YOR348C] or DIP5 [YPL265W]

357. D-ribulose 5-phosphate,D-glyceraldehyde 3-phosphate pyridoxal 5-phosphate-lyase (No2)
   pmet_r_4212 + 0.0021872 prot_P53824 => H+ + 3 H2O + L-glutamate + phosphate + pyridoxal 5'-phosphate  (cytoplasm)
   Genes: SNZ2 [YNL333W]

358. L-glutamine transport
   H+ [vacuole] + L-glutamine [cytoplasm] => H+ [cytoplasm] + L-glutamine [vacuole]
   Genes: AVT1 [YJR001W]

359. L-glutamine transport
   L-glutamine [cytoplasm] => L-glutamine [nucleus]

360. L-glutamine transport (reversible)
   L-glutamine [nucleus] => L-glutamine [cytoplasm]

361. L-glutamine transport
   L-glutamine [cytoplasm] => L-glutamine [mitochondrion]

362. L-glutamine transport (reversible)
   L-glutamine [mitochondrion] => L-glutamine [cytoplasm]

363. L-glutamine transport (reversible)
   H+ [cytoplasm] + L-glutamine [cytoplasm] => H+ [extracellular] + L-glutamine [extracellular]
   Genes: AGP1 [YCL025C] or GNP1 [YDR508C] or GAP1 [YKR039W] or DIP5 [YPL265W]

364. L-glutamine transport
   H+ [extracellular] + L-glutamine [extracellular] => H+ [cytoplasm] + L-glutamine [cytoplasm]
   Genes: AGP1 [YCL025C] or GNP1 [YDR508C] or GAP1 [YKR039W] or DIP5 [YPL265W]

365. glutaminase (arm)
   H2O + L-glutamine => pmet_r_0475  (cytoplasm)
   Genes: SNO3 [YFL060C] or SNO2 [YNL334C]

366. glutaminase (No1)
   pmet_r_0475 + 4.4452e-08 prot_P43544 => ammonium + L-glutamate  (cytoplasm)
   Genes: SNO3 [YFL060C]

367. glutaminase (No2)
   pmet_r_0475 + 4.4452e-08 prot_P53823 => ammonium + L-glutamate  (cytoplasm)
   Genes: SNO2 [YNL334C]

368. Glutamyl-tRNA(Gln) amidotransferase subunit B, mitochondrial (Glu-AdT subunit B) (EC 6.3.5.-) (Cytochrome c oxidase assembly factor PET112) (No1)
   ATP [mitochondrion] + H2O [mitochondrion] + L-glutamyl-tRNA(Gln) [mitochondrion] + L-glutamine [mitochondrion] + 4.3403e-05 prot_P33893 [cytoplasm] => ADP [mitochondrion] + 2 H+ [mitochondrion] + L-glutamate [mitochondrion] + phosphate [mitochondrion] + Gln-tRNA(Gln) [mitochondrion]
   Genes: PET112 [YBL080C]

369. D-ribulose 5-phosphate,D-glyceraldehyde 3-phosphate pyridoxal 5-phosphate-lyase (reversible) (No2)
   0.0021872 prot_P53824 + pmet_r_4212_REV => D-ribulose 5-phosphate + glyceraldehyde 3-phosphate + L-glutamine  (cytoplasm)
   Genes: SNZ2 [YNL333W]

370. D-ribose 5-phosphate,D-glyceraldehyde 3-phosphate pyridoxal 5-phosphate-lyase (glutamine-hydrolyzing) (No2)
   4.4452e-08 prot_P53823 + pmet_r_4211 => H+ + 3 H2O + L-glutamate + phosphate + pyridoxal 5'-phosphate  (cytoplasm)
   Genes: SNO2 [YNL334C]

371. D-ribose 5-phosphate,D-glyceraldehyde 3-phosphate pyridoxal 5-phosphate-lyase (glutamine-hydrolyzing) (reversible) (No2)
   4.4452e-08 prot_P53823 + pmet_r_4211_REV => glyceraldehyde 3-phosphate + L-glutamine + aldehydo-D-ribose 5-phosphate  (cytoplasm)
   Genes: SNO2 [YNL334C]

372. Pyridoxine:NADP+ 4-oxidoreductase (reversible) (No1)
   H+ + NADPH + pyridoxal + 2.3641e-06 prot_Q06494 => NADP(+) + pyridoxine  (cytoplasm)
   Genes: YPR127W

373. NADPH2:quinone oxidoreductase (reversible) (No1)
   NADP(+) + 2 1,4-benzosemiquinone + 6.6613e-05 prot_P38230 => H+ + NADPH + 2 quinone  (cytoplasm)
   Genes: ZTA1 [YBR046C]

374. NADPH2:quinone oxidoreductase (No1)
   H+ + NADPH + 2 quinone + 6.6613e-05 prot_P38230 => NADP(+) + 2 1,4-benzosemiquinone  (cytoplasm)
   Genes: ZTA1 [YBR046C]

375. Fe(II):NADP+ oxidoreductase (reversible) (arm)
   H+ + 2 iron(2+) + NADP(+) => pmet_r_4275_REV  (cytoplasm)
   Genes: FRE8 [YLR047C] or FRE2 [YKL220C] or FRE1 [YLR214W] or FRE4 [YNR060W] or FRE7 [YOL152W] or FRE3 [YOR381W] or FRE5 [YOR384W]

376. Fe(II):NADP+ oxidoreductase (reversible) (No1)
   3.3711e-05 prot_Q12209 [cytoplasm] + pmet_r_4275_REV [cytoplasm] => NADPH [cytoplasm] + 2 iron(3+) [extracellular]
   Genes: FRE8 [YLR047C]

377. Fe(II):NADP+ oxidoreductase (arm)
   NADPH [cytoplasm] + 2 iron(3+) [extracellular] => pmet_r_4275 [cytoplasm]
   Genes: FRE8 [YLR047C] or FRE2 [YKL220C] or FRE1 [YLR214W] or FRE4 [YNR060W] or FRE7 [YOL152W] or FRE3 [YOR381W] or FRE5 [YOR384W]

378. Fe(II):NADP+ oxidoreductase (No1)
   pmet_r_4275 + 7.0862e-05 prot_Q12209 => H+ + 2 iron(2+) + NADP(+)  (cytoplasm)
   Genes: FRE8 [YLR047C]

379. iron (II) transport
   iron(2+) [cytoplasm] => iron(2+) [mitochondrion]
   Genes: MRS3 [YJL133W] or MRS4 [YKR052C]

380. Fe(II):oxygen oxidoreductase; Fe2+:oxygen oxidoreductase (No1)
   4 H+ [mitochondrion] + 4 iron(2+) [mitochondrion] + oxygen [mitochondrion] + 0.00012626 prot_Q07540 [cytoplasm] => 2 H2O [mitochondrion] + 4 iron(3+) [mitochondrion]
   Genes: YFH1 [YDL120W]

381. Fe(II):oxygen oxidoreductase; Fe2+:oxygen oxidoreductase (reversible) (No1)
   2 H2O [mitochondrion] + 4 iron(3+) [mitochondrion] + 0.00012626 prot_Q07540 [cytoplasm] => 4 H+ [mitochondrion] + 4 iron(2+) [mitochondrion] + oxygen [mitochondrion]
   Genes: YFH1 [YDL120W]

382. Fe(II):NADP+ oxidoreductase (reversible) (No1)
   H+ [cytoplasm] + 2 iron(2+) [cytoplasm] + NADP(+) [cytoplasm] + 0.00013889 prot_Q12473 [cytoplasm] => NADPH [cytoplasm] + 2 iron(3+) [vacuole]
   Genes: FRE6 [YLL051C]

383. Fe(II):NADP+ oxidoreductase (No1)
   NADPH [cytoplasm] + 2 iron(3+) [vacuole] + 0.00013889 prot_Q12473 [cytoplasm] => H+ [cytoplasm] + 2 iron(2+) [cytoplasm] + NADP(+) [cytoplasm]
   Genes: FRE6 [YLL051C]

384. Fe(II):NADP+ oxidoreductase (No2)
   pmet_r_4275 + 0.00013889 prot_P36033 => H+ + 2 iron(2+) + NADP(+)  (cytoplasm)
   Genes: FRE2 [YKL220C]

385. Fe(II):NADP+ oxidoreductase (No3)
   pmet_r_4275 + 0.00013889 prot_P32791 => H+ + 2 iron(2+) + NADP(+)  (cytoplasm)
   Genes: FRE1 [YLR214W]

386. Fe(II):NADP+ oxidoreductase (No4)
   pmet_r_4275 + 0.00013889 prot_P53746 => H+ + 2 iron(2+) + NADP(+)  (cytoplasm)
   Genes: FRE4 [YNR060W]

387. Fe(II):NADP+ oxidoreductase (No5)
   pmet_r_4275 + 0.00013889 prot_Q12333 => H+ + 2 iron(2+) + NADP(+)  (cytoplasm)
   Genes: FRE7 [YOL152W]

388. Fe(II):NADP+ oxidoreductase (No6)
   pmet_r_4275 + 0.00013889 prot_Q08905 => H+ + 2 iron(2+) + NADP(+)  (cytoplasm)
   Genes: FRE3 [YOR381W]

389. Fe(II):NADP+ oxidoreductase (No7)
   pmet_r_4275 + 0.00013889 prot_Q08908 => H+ + 2 iron(2+) + NADP(+)  (cytoplasm)
   Genes: FRE5 [YOR384W]

390. Fe(II):NADP+ oxidoreductase (reversible) (No2)
   0.00013889 prot_P36033 [cytoplasm] + pmet_r_4275_REV [cytoplasm] => NADPH [cytoplasm] + 2 iron(3+) [extracellular]
   Genes: FRE2 [YKL220C]

391. Fe(II):NADP+ oxidoreductase (reversible) (No3)
   0.00013889 prot_P32791 [cytoplasm] + pmet_r_4275_REV [cytoplasm] => NADPH [cytoplasm] + 2 iron(3+) [extracellular]
   Genes: FRE1 [YLR214W]

392. Fe(II):NADP+ oxidoreductase (reversible) (No4)
   0.00013889 prot_P53746 [cytoplasm] + pmet_r_4275_REV [cytoplasm] => NADPH [cytoplasm] + 2 iron(3+) [extracellular]
   Genes: FRE4 [YNR060W]

393. Fe(II):NADP+ oxidoreductase (reversible) (No5)
   0.00013889 prot_Q12333 [cytoplasm] + pmet_r_4275_REV [cytoplasm] => NADPH [cytoplasm] + 2 iron(3+) [extracellular]
   Genes: FRE7 [YOL152W]

394. Fe(II):NADP+ oxidoreductase (reversible) (No6)
   0.00013889 prot_Q08905 [cytoplasm] + pmet_r_4275_REV [cytoplasm] => NADPH [cytoplasm] + 2 iron(3+) [extracellular]
   Genes: FRE3 [YOR381W]

395. Fe(II):NADP+ oxidoreductase (reversible) (No7)
   0.00013889 prot_Q08908 [cytoplasm] + pmet_r_4275_REV [cytoplasm] => NADPH [cytoplasm] + 2 iron(3+) [extracellular]
   Genes: FRE5 [YOR384W]

396. pyridoxine symport (reversible)
   H+ [cytoplasm] + pyridoxine [cytoplasm] => H+ [extracellular] + pyridoxine [extracellular]
   Genes: TPN1 [YGL186C]

397. pyridoxine symport
   H+ [extracellular] + pyridoxine [extracellular] => H+ [cytoplasm] + pyridoxine [cytoplasm]
   Genes: TPN1 [YGL186C]

398. xylitol transport (reversible)
   xylitol [cytoplasm] => xylitol [extracellular]
   Genes: HXT15 [YDL245C] or FPS1 [YLL043W]

399. xylitol transport
   xylitol [extracellular] => xylitol [cytoplasm]
   Genes: HXT15 [YDL245C] or FPS1 [YLL043W]

400. glycoaldehyde transport
   glycolaldehyde [cytoplasm] => glycolaldehyde [mitochondrion]

401. glycoaldehyde transport (reversible)
   glycolaldehyde [mitochondrion] => glycolaldehyde [cytoplasm]

402. glycoaldehyde transport (reversible)
   glycolaldehyde [cytoplasm] => glycolaldehyde [extracellular]

403. glycoaldehyde transport
   glycolaldehyde [extracellular] => glycolaldehyde [cytoplasm]

404. sulfite transport
   sulphite [cytoplasm] => sulphite [extracellular]
   Genes: SSU1 [YPL092W]

405. sulphite transport
   sulphite [cytoplasm] => sulphite [mitochondrion]

406. sulphite transport (reversible)
   sulphite [mitochondrion] => sulphite [cytoplasm]

407. thiosulfate:cyanide sulfurtranserase (reversible) (arm)
   H+ + sulphite + thiocyanate => pmet_r_4326_REV  (mitochondrion)
   Genes: TUM1 [YOR251C] or RDL1 [YOR285W] or RDL2 [YOR286W]

408. thiosulfate:cyanide sulfurtranserase (reversible) (No1)
   5.144e-06 prot_Q08686 [cytoplasm] + pmet_r_4326_REV [mitochondrion] => hydrogen cyanide [mitochondrion] + thiosulfate [mitochondrion]
   Genes: TUM1 [YOR251C]

409. thiosulfate:cyanide sulfurtranserase (arm)
   hydrogen cyanide + thiosulfate => pmet_r_4326  (mitochondrion)
   Genes: TUM1 [YOR251C] or RDL1 [YOR285W] or RDL2 [YOR286W]

410. thiosulfate:cyanide sulfurtranserase (No1)
   pmet_r_4326 [mitochondrion] + 2.5961e-05 prot_Q08686 [cytoplasm] => H+ [mitochondrion] + sulphite [mitochondrion] + thiocyanate [mitochondrion]
   Genes: TUM1 [YOR251C]

411. thiosulfate:cyanide sulfurtranserase (No2)
   pmet_r_4326 [mitochondrion] + 2.4582e-05 prot_Q12305 [cytoplasm] => H+ [mitochondrion] + sulphite [mitochondrion] + thiocyanate [mitochondrion]
   Genes: RDL1 [YOR285W]

412. thiosulfate:cyanide sulfurtranserase (No3)
   pmet_r_4326 [mitochondrion] + 2.5961e-05 prot_Q08742 [cytoplasm] => H+ [mitochondrion] + sulphite [mitochondrion] + thiocyanate [mitochondrion]
   Genes: RDL2 [YOR286W]

413. thiosulfate transport (reversible)
   thiosulfate [mitochondrion] => thiosulfate [cytoplasm]

414. thiosulfate transport
   thiosulfate [cytoplasm] => thiosulfate [mitochondrion]

415. thiosulfate:ferricytochrome-c oxidoreductase (reversible), EC 1.8.2.2
   2 ferrocytochrome c [mitochondrion] + 2 thiosulfate [cytoplasm] => 2 ferricytochrome c [mitochondrion] + tetrathionate [cytoplasm]

416. thiosulfate:ferricytochrome-c oxidoreductase, EC 1.8.2.2
   2 ferricytochrome c [mitochondrion] + tetrathionate [cytoplasm] => 2 ferrocytochrome c [mitochondrion] + 2 thiosulfate [cytoplasm]

417. thiosulfate transport (reversible)
   thiosulfate [cytoplasm] => thiosulfate [extracellular]

418. thiosulfate transport
   thiosulfate [extracellular] => thiosulfate [cytoplasm]

419. etrathionate transport via diffusion (reversible)
   tetrathionate [cytoplasm] => tetrathionate [extracellular]

420. etrathionate transport via diffusion
   tetrathionate [extracellular] => tetrathionate [cytoplasm]

421. thiosulfate:cyanide sulfurtranserase (reversible) (No2)
   2.0261e-06 prot_Q12305 [cytoplasm] + pmet_r_4326_REV [mitochondrion] => hydrogen cyanide [mitochondrion] + thiosulfate [mitochondrion]
   Genes: RDL1 [YOR285W]

422. thiosulfate:cyanide sulfurtranserase (reversible) (No3)
   5.144e-06 prot_Q08742 [cytoplasm] + pmet_r_4326_REV [mitochondrion] => hydrogen cyanide [mitochondrion] + thiosulfate [mitochondrion]
   Genes: RDL2 [YOR286W]

423. fumarate reductase (reversible) (No1)
   FAD [mitochondrion] + succinate [mitochondrion] + 1.8038e-05 prot_P32614 [cytoplasm] => FADH2 [mitochondrion] + fumarate [mitochondrion]
   Genes: FRD1 [YEL047C]

424. fumarate reductase (No1)
   FADH2 [mitochondrion] + fumarate [mitochondrion] + 1.8038e-05 prot_P32614 [cytoplasm] => FAD [mitochondrion] + succinate [mitochondrion]
   Genes: FRD1 [YEL047C]

425. succinate:NAD+ oxidoreductase (reversible) (No1)
   fumarate [mitochondrion] + H+ [mitochondrion] + NADH [mitochondrion] + 4.2215e-07 prot_P21375 [cytoplasm] => NAD [mitochondrion] + succinate [mitochondrion]
   Genes: OSM1 [YJR051W]

426. 2-keto-4-methylthiobutyrate transamination (No2)
   pmet_r_0026 + 2.584e-07 prot_P47176 => 2-oxoglutarate + L-methionine  (cytoplasm)
   Genes: BAT2 [YJR148W]

427. 2-keto-4-methylthiobutyrate transamination (No3)
   2.3148e-07 prot_P53090 + pmet_r_0026 => 2-oxoglutarate + L-methionine  (cytoplasm)
   Genes: ARO8 [YGL202W]

428. 2-keto-4-methylthiobutyrate transamination (No4)
   pmet_r_0026 + 1.8038e-07 prot_P38840 => 2-oxoglutarate + L-methionine  (cytoplasm)
   Genes: ARO9 [YHR137W]

429. 3-Oxopropanoate:NAD+ oxidoreductase (decarboxylating, CoA-acetylating), EC 1.2.1.-, 1.2.1.18, 1.2.1.27
   CoA + NAD + 3-oxopropanoate => acetyl-CoA + CO2 + NADH  (cytoplasm)

430. diamine transaminase (No1)
   acetyl-CoA + spermine + 0.00017361 prot_Q12447 => CoA + H+ + N(1)-acetylspermine  (cytoplasm)
   Genes: PAA1 [YDR071C]

431. D-amino-acid N-acetyltransferase HPA3 (DNT) (EC 2.3.1.36) (EC 2.3.1.48) (Histone and other protein acetyltransferase 3) (No1)
   acetyl-CoA + [protein]-L-lysine + 0.00017361 prot_P39979 => CoA + H+ + [protein]-N(6)-acetyl-L-lysine  (cytoplasm)
   Genes: HPA3 [YEL066W]

432. D-amino-acid N-acetyltransferase HPA3 (DNT) (EC 2.3.1.36) (EC 2.3.1.48) (Histone and other protein acetyltransferase 3) (reversible) (No1)
   CoA + H+ + [protein]-N(6)-acetyl-L-lysine + 0.00017361 prot_P39979 => acetyl-CoA + [protein]-L-lysine  (cytoplasm)
   Genes: HPA3 [YEL066W]

433. 3-oxopropanoate carboxy-lyase, EC 4.1.1.-, 4.2.1.155
   H+ + 3-oxopropanoate => acetaldehyde + CO2  (cytoplasm)

434. oxaloacetate carboxy-lyase (pyruvate-forming) (No1)
   H+ + oxaloacetate + 3.7037e-08 prot_P40011 => CO2 + pyruvate  (cytoplasm)
   Genes: YER010C

435. threo-3-hydroxy-L-aspartate ammonia-lyase (reversible) (No1)
   ammonium + oxaloacetate + 1.1871e-05 prot_P36007 => Threo-3-hydroxy-L-aspartate  (cytoplasm)
   Genes: SRY1 [YKL218C]

436. threo-3-hydroxy-L-aspartate ammonia-lyase (No1)
   Threo-3-hydroxy-L-aspartate + 1.1871e-05 prot_P36007 => ammonium + oxaloacetate  (cytoplasm)
   Genes: SRY1 [YKL218C]

437. 3-Oxalomalate transport via proton symport (reversible)
   H+ [cytoplasm] + 3-oxalomalate(3-) [cytoplasm] => H+ [extracellular] + 3-oxalomalate(3-) [extracellular]

438. 3-Oxalomalate transport via proton symport
   H+ [extracellular] + 3-oxalomalate(3-) [extracellular] => H+ [cytoplasm] + 3-oxalomalate(3-) [cytoplasm]

439. citrate hydroxymutase (No1)
   citrate [mitochondrion] + 5.2411e-05 prot_P39533 [cytoplasm] => isocitrate [mitochondrion]
   Genes: ACO2 [YJL200C]

440. citrate hydroxymutase (reversible) (No1)
   isocitrate [mitochondrion] + 0.00025253 prot_P39533 [cytoplasm] => citrate [mitochondrion]
   Genes: ACO2 [YJL200C]

441. citrate transport (reversible)
   citrate [cytoplasm] => citrate [extracellular]